Folate Metabolism in an organism or community that the file does not name
Subsystem of tarmodel019D (hongzhonglu/AlphaGEM), a genome-scale metabolic model of an organism or community that the file does not name. It holds 10 reactions and 14 genes.
The model file names no subsystems; reactions are grouped by the subsystem or pathway that their identifiers have in BiGG, VMH, KEGG or MetaCyc, so a group may be only a fragment of its pathway.

reaction | equation | compartment | EC | gene rule | PMID
AKP1: alkaline phosphatase (Dihydroneopterin) | 2-Amino-4-hydroxy-6-(erythro-1,2,3-trihydroxypropyl)dihydropteridine triphosphate + 3 H2O -> Dihydroneopterin + 2 H+ + 3 Phosphate | cytosol | 3.1.3.1 | 3_2786 or 3_4120 or 3_2786 or 3_2786 | -
GCALDD: Glycolaldehyde dehydrogenase | Glycolaldehyde + H2O + NAD+ -> Glycolate + 2 H+ + NADH | cytosol | 1.2.1.21 | 3_1783 | -
FTHFCL_1: 5-Formyltetrahydrofolate cyclo-ligase | 5-Formyltetrahydrofolate + ATP -> ADP + 5,10-Methenyltetrahydrofolate + Phosphate | cytosol | 6.3.3.2 | 3_3392 | -
MTHFC: methenyltetrahydrofolate cyclohydrolase | H2O + 5,10-Methenyltetrahydrofolate <-> 10-Formyltetrahydrofolate + H+ | cytosol | 3.5.4.9 | 3_1869 | -
FTHFD: formyltetrahydrofolate deformylase | 10-Formyltetrahydrofolate + H2O -> Formate + H+ + 5,6,7,8-Tetrahydrofolate | cytosol | 3.5.1.10 | 2_1852 | -
GLYCL: Glycine Cleavage System | Glycine + NAD+ + 5,6,7,8-Tetrahydrofolate <-> CO2 + 5,10-Methylenetetrahydrofolate + NADH + Ammonium | cytosol | 1.4.1.27 | 2_1290 and 2_1294 and 3_945 and (2_1121 or 3_4422 or 3_1734) | -
MTHFD: methylenetetrahydrofolate dehydrogenase (NADP) | 5,10-Methylenetetrahydrofolate + NADP+ <-> 5,10-Methenyltetrahydrofolate + NADPH | cytosol | 1.5.1.5 | 3_1869 | -
THFAT: Tetrahydrofolate aminomethyltransferase | H2O + 5,10-Methenyltetrahydrofolate -> 5-Formyltetrahydrofolate + H+ | cytosol | 2.1.2.10 | 3_945 | -
MTHFR2: 5,10-methylenetetrahydrofolate reductase (NADH) | 2 H+ + 5,10-Methylenetetrahydrofolate + NADH -> 5-Methyltetrahydrofolate + NAD+ | cytosol | 1.5.1.20 | 3_4488 | -
THFGLUS: tetrahydrofolate synthase | ATP + L-Glutamate + 5,6,7,8-Tetrahydrofolate -> ADP + Phosphate + THF-L-glutamate | cytosol | 6.3.2.17 | 3_4115 | -